One subsystem of AGORA 1.03 Lactobacillus rhamnosus GG, ATCC 53103, a genome-scale metabolic model of Lactobacillus rhamnosus GG, ATCC 53103: 5 reactions and 5 genes.

1. Ferroxidase, EC 1.16.3.1
   4 Fe2+ + 4 proton + O2 => 4 Fe3+ + 2 Water  (cytosol)
   Genes: 568703.33.peg.87

2. GTP diphosphokinase, EC 2.7.6.5
   ATP + GTP => AMP + Guanosine 3-diphosphate 5-triphosphate + proton  (cytosol)
   Genes: 568703.33.peg.1570 or 568703.33.peg.854

3. Riboflavin Kinase, EC 2.7.1.26
   ATP + Riboflavin => ADP + FMN + proton  (cytosol)
   Genes: 568703.33.peg.1610 and 568703.33.peg.1610

4. FMN Adenylyltransferase, EC 2.7.7.2
   ATP + FMN + proton => Flavin adenine dinucleotide oxidized + Diphosphate  (cytosol)
   Genes: 568703.33.peg.1610 and 568703.33.peg.1610

5. FMN reductase, EC 1.5.1.-, 1.5.1.38, 1.5.1.39
   FMN + proton + Nicotinamide adenine dinucleotide phosphate - reduced => Reduced FMN + Nicotinamide adenine dinucleotide phosphate  (cytosol)
   Genes: 568703.33.peg.1939

Subsystem: Vitamin B2 metabolism